Phenylalanine, tyrosine and tryptophan biosynthesis in Planktomarina temperata RCA23
Subsystem of KBase model GCF_000738435.1, a genome-scale metabolic model of Planktomarina temperata RCA23. It holds 19 reactions and 17 genes.
The model file names no subsystems; reactions are grouped by the subsystem or pathway that their identifiers have in BiGG, VMH, KEGG or MetaCyc, so a group may be only a fragment of its pathway.

1. ATP:shikimate 3-phosphotransferase (rxn01739_c0), EC 2.7.1.71
   ATP + Shikimate <=> ADP + H+ + 3-phosphoshikimate  (cytosol)
   Genes: RCA23_RS07705

2. Phosphoenolpyruvate:3-phosphoshikimate 5-O-(1-carboxyvinyl)-transferase (rxn02476_c0), EC 2.5.1.19
   Phosphoenolpyruvate + 3-phosphoshikimate <=> Phosphate + 5-O--1-Carboxyvinyl-3-phosphoshikimate  (cytosol)
   Genes: RCA23_RS10250

3. 5-O-(1-Carboxyvinyl)-3-phosphoshikimate phosphate-lyase (chorismate-forming) (rxn01255_c0), EC 4.2.3.5
   5-O--1-Carboxyvinyl-3-phosphoshikimate => Phosphate + Chorismate  (cytosol)
   Genes: RCA23_RS00145

4. Chorismate pyruvate-lyase (amino-accepting) (rxn00727_c0), EC 4.1.3.27
   L-Glutamine + Chorismate => Pyruvate + L-Glutamate + H+ + Anthranilate  (cytosol)
   Genes: RCA23_RS07635 and RCA23_RS08825

5. N-(5-Phospho-D-ribosyl)anthranilate:pyrophosphate phosphoribosyl-transferase (rxn00791_c0), EC 2.4.2.18
   Anthranilate + PRPP => PPi + H+ + N-5-phosphoribosyl-anthranilate  (cytosol)
   Genes: RCA23_RS07630

6. N-(5-Phospho-beta-D-ribosyl)anthranilate ketol-isomerase (rxn02508_c0), EC 5.3.1.24
   N-5-phosphoribosyl-anthranilate <=> 1-(2-carboxyphenylamino)-1-deoxyribulose 5-phosphate  (cytosol)
   Genes: RCA23_RS10205

7. 1-(2-Carboxyphenylamino)-1-deoxy-D-ribulose-5-phosphate carboxy-lyase(cyclizing) (rxn02507_c0), EC 4.1.1.48
   H+ + 1-(2-carboxyphenylamino)-1-deoxyribulose 5-phosphate => H2O + CO2 + Indoleglycerol phosphate  (cytosol)
   Genes: RCA23_RS07625

8. (1S,2R)-1-C-(indol-3-yl)glycerol 3-phosphate D-glyceraldehyde-3-phosphate-lyase (rxn01682_c0), EC 4.1.2.8, 4.2.1.20
   Indoleglycerol phosphate <=> Glyceraldehyde3-phosphate + indol  (cytosol)
   Genes: RCA23_RS07200 and RCA23_RS10200

9. L-serine hydro-lyase (adding indole; L-tryptophan-forming) (rxn00474_c0), EC 4.2.1.122, 4.2.1.20
   L-Serine + indol => H2O + L-Tryptophan  (cytosol)
   Genes: RCA23_RS07200 and RCA23_RS10200

10. chorismate pyruvate-lyase (amino-accepting; anthranilate-forming) (rxn00726_c0), EC 4.1.3.27
   NH3 + Chorismate => H2O + Pyruvate + H+ + Anthranilate  (cytosol)
   Genes: RCA23_RS08825 and RCA23_RS07635

11. Chorismate pyruvatemutase (rxn01256_c0), EC 5.4.99.5
   Chorismate => Prephenate  (cytosol)

12. Prephenate:NAD+ oxidoreductase(decarboxylating) (rxn01268_c0), EC 1.3.1.12
   NAD + Prephenate => NADH + CO2 + p-hydroxyphenylpyruvate  (cytosol)
   Genes: RCA23_RS10740

13. Prephenate:NADP+ oxidoreductase(decarboxylating) (rxn01269_c0), EC 1.3.1.13
   NADP + Prephenate => NADPH + CO2 + p-hydroxyphenylpyruvate  (cytosol)
   Genes: RCA23_RS10740

14. prephenate hydro-lyase (decarboxylating; phenylpyruvate-forming) (rxn01000_c0), EC 4.2.1.51, 4.2.1.91
   H+ + Prephenate => H2O + CO2 + Phenylpyruvate  (cytosol)
   Genes: RCA23_RS03220

15. L-arogenate:2-oxoglutarate aminotransferase (rxn01270_c0), EC 2.6.1.57, 2.6.1.78
   Oxaloacetate + Pretyrosine <=> L-Aspartate + Prephenate  (cytosol)
   Genes: RCA23_RS10745

16. Shikimate:NADP+ 3-oxidoreductase (rxn01740_c0), EC 1.1.1.25, 1.1.1.282
   NADP + Shikimate <=> NADPH + H+ + 3-Dehydroshikimate  (cytosol)
   Genes: RCA23_RS15525

17. Phosphoenolpyruvate:D-erythrose-4-phosphate C-(1-carboxyvinyl)transferase (phosphate hydrolysing, 2-carboxy-2-oxoethyl-forming) (rxn01332_c0), EC 2.5.1.54, 4.1.2.15
   H2O + Phosphoenolpyruvate + D-Erythrose4-phosphate => Phosphate + DAHP  (cytosol)
   Genes: RCA23_RS08215

18. 2-Dehydro-3-deoxy-D-arabino-heptonate 7-phosphate phosphate-lyase (cyclyzing) (rxn02212_c0), EC 4.2.3.4
   DAHP => Phosphate + 5-Dehydroquinate  (cytosol)
   Genes: RCA23_RS07710

19. 3-Dehydroquinate hydro-lyase (rxn02213_c0), EC 4.2.1.10
   5-Dehydroquinate => H2O + 3-Dehydroshikimate  (cytosol)
   Genes: RCA23_RS10490

Genes: RCA23_RS07200, RCA23_RS10200, RCA23_RS07705, RCA23_RS10740, RCA23_RS07710, RCA23_RS07635, RCA23_RS08825, RCA23_RS15525, RCA23_RS03220, RCA23_RS00145, RCA23_RS10745, RCA23_RS10205, RCA23_RS07630, RCA23_RS10250, RCA23_RS10490, RCA23_RS08215, RCA23_RS07625